One subsystem of reference_database_1000 (csiro/PLUM), a genome-scale metabolic model of Pseudomonas aeruginosa PAO1: 7 reactions.
The model file names no subsystems; reactions are grouped by the subsystem or pathway that their identifiers have in BiGG, VMH, KEGG or MetaCyc, so a group may be only a fragment of its pathway.

1. Acetyl CoA transport  nuclear
   Acetyl-CoA [cytosol] → Acetyl-CoA [nucleus]

2. UDPgalactose Transport (Nuclear)
   UDPgalactose [cytosol] → UDPgalactose [nucleus]

3. Glutamate nuclear transport via proton symport
   L-Glutamate [cytosol] + H+ [cytosol] → L-Glutamate [nucleus] + H+ [nucleus]

4. CTP diffusion in nucleus
   CTP [cytosol] → CTP C9H12N3O14P3 [nucleus]

5. Biotin transport, nuclear
   Biotin [cytosol] → Biotin [nucleus]
   Rhea http://identifiers.org/rhea/28458, http://identifiers.org/rhea/28459

6. DTDP nuclear transport
   DTDP C10H13N2O11P2 [cytosol] → DTDP C10H13N2O11P2 [nucleus]

7. Glutamine nuclear transport via proton symport
   L-Glutamine [cytosol] + H+ [cytosol] → L-Glutamine [nucleus] + H+ [nucleus]

Subsystem: Transport, Nuclear